Purine metabolism in an organism or community that the file does not name
Subsystem of NT5007 (franciscozorrilla/melanie_screen_GEMs), a genome-scale metabolic model of an organism or community that the file does not name. It holds 3 reactions and 1 gene.
The model file names no subsystems; reactions are grouped by the subsystem or pathway that their identifiers have in BiGG, VMH, KEGG or MetaCyc, so a group may be only a fragment of its pathway.

reaction | equation | compartment | EC | gene rule | PMID
AICART2 | 5-Amino-1-(5-Phospho-D-ribosyl)imidazole-4-carboxamide + ATP + Formate -> ADP + 5-Formamido-1-(5-phospho-D-ribosyl)imidazole-4-carboxamide + Phosphate | cytosol | 6.3.4.23 | - | -
DADNK: Deoxyadenosine kinase | ATP + Deoxyadenosine -> ADP + DAMP + H+ | cytosol | 2.7.1.76 | NZ_WBOA01000002_1_441 | -
NDPK9: Nucleoside diphosphate kinase  ATPIDP | ATP + IDP -> ADP + ITP | cytosol | 2.7.4.6 | - | -